eciCG875_repaired (xueliang20/MPECMM): Fatty Acid Metabolism
Organism: Corynebacterium glutamicum ATCC 13032
13 reactions.
The model file names no subsystems; reactions are grouped by the subsystem or pathway that their identifiers have in BiGG, VMH, KEGG or MetaCyc, so a group may be only a fragment of its pathway.

- pristanal + H2O + NAD+ ⇌ 2 H+ + NADH + prist in the cytosol. Aldehyde dehydrogenase (pristanal, NAD), no gene assigned.
- H2O + ptd1ino160 ⇌ 12dgr160 + H+ + 1D-myo-Inositol 1-phosphate in the cytosol. PLCD, no gene assigned.
- ATP + 9 CoA + 7 FAD + 8 H2O + 8 NAD+ + octadecenoate (n-C18:1) ⇌ 9 Acetyl-CoA + AMP + 7 FADH2 + 8 H+ + 8 NADH + Diphosphate in the cytosol. FAO10, no gene assigned.
- ATP + 8 CoA + 6 FAD + 7 H2O + Hexadecenoate (n-C16:1) + 7 NAD+ ⇌ 8 Acetyl-CoA + AMP + 6 FADH2 + 7 H+ + 7 NADH + Diphosphate in the cytosol. FAO11, no gene assigned.
- ATP + 9 CoA + 8 FAD + 8 H2O + 8 NAD+ + octadecanoate (n-C18:0) ⇌ 9 Acetyl-CoA + AMP + 8 FADH2 + 8 H+ + 8 NADH + Diphosphate in the cytosol. Fatty acid oxidation (octadecanoate), no gene assigned.
- Acetyl-CoA + 8 H+ + 3 Malonyl-CoA + 6 NADPH ⇌ 3 CO2 + 4 CoA + 2 H2O + 6 NADP+ + octanoate (n-C8:0) in the cytosol. Fatty acid synthase  n C80   lumped reaction (EC 2.3.1.85), no gene assigned.
- 3 H+ + Malonyl-CoA + 2 NADPH + octanoate (n-C8:0) ⇌ CO2 + CoA + Decanoate (n-C10:0) + H2O + 2 NADP+ in the cytosol. Fatty acid synthase  n C100 (EC 2.3.1.85), no gene assigned.
- Decanoate (n-C10:0) + 3 H+ + Malonyl-CoA + 2 NADPH ⇌ CO2 + CoA + Dodecanoate (n-C12:0) + H2O + 2 NADP+ in the cytosol. Fatty acid synthase  n C120 (EC 2.3.1.85), no gene assigned.
- Dodecanoate (n-C12:0) + 3 H+ + Malonyl-CoA + 2 NADPH ⇌ CO2 + CoA + H2O + 2 NADP+ + tetradecanoate (n-C14:0) in the cytosol. Fatty acid synthase  n C140 (EC 2.3.1.85), no gene assigned.
- 3 H+ + Malonyl-CoA + 2 NADPH + tetradecanoate (n-C14:0) ⇌ CO2 + CoA + H2O + Hexadecanoate (n-C16:0) + 2 NADP+ in the cytosol. Fatty acid synthase  n C160 (EC 2.3.1.85), no gene assigned.
- 3 H+ + Hexadecanoate (n-C16:0) + Malonyl-CoA + 2 NADPH ⇌ CO2 + CoA + H2O + 2 NADP+ + octadecanoate (n-C18:0) in the cytosol. Fatty acid synthase  n C180 (EC 2.3.1.85), no gene assigned.
- 4 H+ + Hexadecanoate (n-C16:0) + Malonyl-CoA + 3 NADPH + O2 ⇌ CO2 + CoA + 3 H2O + 3 NADP+ + octadecenoate (n-C18:1) in the cytosol. Fatty acid synthase  n C181, no gene assigned.
- 4 H+ + Malonyl-CoA + 3 NADPH + O2 + tetradecanoate (n-C14:0) ⇌ CO2 + CoA + 3 H2O + Hexadecenoate (n-C16:1) + 3 NADP+ in the cytosol. Fatty acid synthase  n C161, no gene assigned.